Methionine Metabolism in Bacillus subtilis subsp. subtilis str. 168
Subsystem of el1_transposed_filled_constrained (YahyaFarooqi/AntiGEM), a genome-scale metabolic model of Bacillus subtilis subsp. subtilis str. 168. It holds 7 reactions and 6 genes.
The model file names no subsystems; reactions are grouped by the subsystem or pathway that their identifiers have in BiGG, VMH, KEGG or MetaCyc, so a group may be only a fragment of its pathway.

1. Cytosine 5 methyltransferase (CYTOM), EC 2.1.1.37
   S-Adenosyl-L-methionine + Cytosine <-> 5-Methylcytosine + S-Adenosyl-L-homocysteine + H+  (cytosol)
   Genes: mtbP [BSU20250]

2. Homoserine O-succinyltransferase (HSST), EC 2.3.1.46
   L-Homoserine + Succinyl-CoA <-> CoA + O-Succinyl-L-homoserine  (cytosol)
   Genes: metAA [BSU21910]

3. O succinylhomoserine lyase  H2S (SHSL2), EC 2.5.1.48, 2.5.1.-
   Hydrogen sulfide + O-Succinyl-L-homoserine -> L-Homocysteine + Succinate  (cytosol)
   Genes: metI [BSU11870]

4. Cystathionine beta synthase (CYSTS), EC 4.2.1.22
   L-Homocysteine + L-Serine -> L-Cystathionine + H2O  (cytosol)
   Genes: mccA [BSU27260]

5. Cystathionine g lyase (CYSTGL), EC 4.4.1.1
   L-Cystathionine + H2O -> 2-Oxobutanoate + L-Cysteine + Ammonium  (cytosol)
   Genes: mccB [BSU27250]

6. Methionine synthase (METS), EC 2.1.1.13
   5-Methyltetrahydrofolate + L-Homocysteine -> H+ + L-Methionine + 5,6,7,8-Tetrahydrofolate  (cytosol)
   Genes: metE [BSU13180]

7. O succinylhomoserine lyase  elimination   reversible (SHSL4r), EC 4.2.99.9, 2.5.1.48
   H2O + O-Succinyl-L-homoserine -> 2-Oxobutanoate + H+ + Ammonium + Succinate  (cytosol)
   Genes: metI [BSU11870]

Genes: mccB, mccA, mtbP, metAA, metE, metI